Pathway: Valine, leucine and isoleucine biosynthesis - Prosthecochloris sp. SCSIO W1101
KEGG pathway prow00290
Organism: Prosthecochloris sp. SCSIO W1101 (Prokaryotes > Bacteria > Chlorobiota > Prosthecochloris)
Projected from a reference pathway through KEGG orthologs, so not all of it need apply to this organism.
Class: Metabolism > Amino acid metabolism

Valine/isoleucine biosynthesis, pyruvate => valine / 2-oxobutanoate => isoleucine (module M00019, complete in this genome)
1) Pyruvate => (S)-2-Acetolactate. (S)-2-Acetolactate + CO2 <=> 2 Pyruvate (R00226, EC 2.2.1.6). Catalysed by acetolactate synthase I/II/III large subunit: OO006_03065; acetolactate synthase I/III small subunit: ilvN (OO006_04040).
2) (S)-2-Acetolactate <=> 3-Hydroxy-3-methyl-2-oxobutanoic acid (R05071, EC 1.1.1.86). Catalysed by ketol-acid reductoisomerase: ilvC (OO006_04035).
3) 3-Hydroxy-3-methyl-2-oxobutanoic acid <=> (R)-2,3-Dihydroxy-3-methylbutanoate. (R)-2,3-Dihydroxy-3-methylbutanoate + NADP+ <=> 3-Hydroxy-3-methyl-2-oxobutanoic acid + NADPH + H+ (R04440, EC 1.1.1.86). Catalysed by ketol-acid reductoisomerase: ilvC.
  Alternative to steps 2-3: (S)-2-Acetolactate => (R)-2,3-Dihydroxy-3-methylbutanoate. (R)-2,3-Dihydroxy-3-methylbutanoate + NADP+ <=> (S)-2-Acetolactate + NADPH + H+ (R04439, EC 1.1.1.86). Catalysed by ketol-acid reductoisomerase: ilvC.
4) (R)-2,3-Dihydroxy-3-methylbutanoate => 3-Methyl-2-oxobutanoic acid. (R)-2,3-Dihydroxy-3-methylbutanoate <=> 3-Methyl-2-oxobutanoic acid + H2O (R04441, EC 4.2.1.9). Catalysed by dihydroxy-acid dehydratase: ilvD (OO006_04050).
5) 3-Methyl-2-oxobutanoic acid => L-Valine. L-Valine + 2-Oxoglutarate <=> 3-Methyl-2-oxobutanoic acid + L-Glutamate (R01214, EC 2.6.1.42). Catalysed by branched-chain amino acid aminotransferase: OO006_10780.
6) New starting compound: 2-Oxobutanoate => (S)-2-Aceto-2-hydroxybutanoate. Pyruvate + 2-Oxobutanoate <=> (S)-2-Aceto-2-hydroxybutanoate + CO2 (R08648, EC 2.2.1.6). Catalysed by acetolactate synthase I/II/III large subunit: OO006_03065; acetolactate synthase I/III small subunit: ilvN.
7) (S)-2-Aceto-2-hydroxybutanoate <=> (R)-3-Hydroxy-3-methyl-2-oxopentanoate (R05069, EC 1.1.1.86). Catalysed by ketol-acid reductoisomerase: ilvC.
8) (R)-3-Hydroxy-3-methyl-2-oxopentanoate <=> (R)-2,3-Dihydroxy-3-methylpentanoate. (R)-2,3-Dihydroxy-3-methylpentanoate + NADP+ <=> (R)-3-Hydroxy-3-methyl-2-oxopentanoate + NADPH + H+ (R05068, EC 1.1.1.86). Catalysed by ketol-acid reductoisomerase: ilvC.
9) (R)-2,3-Dihydroxy-3-methylpentanoate => (S)-3-Methyl-2-oxopentanoic acid. (R)-2,3-Dihydroxy-3-methylpentanoate <=> (S)-3-Methyl-2-oxopentanoic acid + H2O (R05070, EC 4.2.1.9). Catalysed by dihydroxy-acid dehydratase: ilvD.
10) (S)-3-Methyl-2-oxopentanoic acid => L-Isoleucine. L-Isoleucine + 2-Oxoglutarate <=> (S)-3-Methyl-2-oxopentanoic acid + L-Glutamate (R02199, EC 2.6.1.42). Catalysed by branched-chain amino acid aminotransferase: OO006_10780.

Leucine biosynthesis, 2-oxoisovalerate => 2-oxoisocaproate (module M00432, partly present)
1) 3-Methyl-2-oxobutanoic acid + Acetyl-CoA => alpha-Isopropylmalate. alpha-Isopropylmalate + CoA <=> Acetyl-CoA + 3-Methyl-2-oxobutanoic acid + H2O (R01213, EC 2.3.3.13). Catalysed by 2-isopropylmalate synthase: leuA (OO006_00935), cimA (OO006_04010), OO006_04025.
2) alpha-Isopropylmalate <=> (2R,3S)-3-Isopropylmalate. Reaction R03968 then R04001. No gene is listed for this step.
3) (2R,3S)-3-Isopropylmalate => 4-Methyl-2-oxopentanoate. (2R,3S)-3-Isopropylmalate + NAD+ <=> (2S)-2-Isopropyl-3-oxosuccinate + NADH + H+ (R04426, EC 1.1.1.85). Catalysed by 3-isopropylmalate dehydrogenase: leuB (OO006_04030). Then: 4-Methyl-2-oxopentanoate + CO2 <=> (2S)-2-Isopropyl-3-oxosuccinate (R01652). Non-enzymatic.

Further reactions
  D-erythro-3-Methylmalate => 2-Oxobutanoate. 2-Oxobutanoate + CO2 + NADH + H+ <=> D-erythro-3-Methylmalate + NAD+ (R00994, EC 1.1.1.85). Catalysed by 3-isopropylmalate dehydrogenase: leuB.
  3-Methyl-2-oxobutanoic acid <=> L-Valine. L-Valine + Pyruvate <=> 3-Methyl-2-oxobutanoic acid + L-Alanine (R01215, EC 2.6.1.66). Catalysed by alanine-synthesizing transaminase: OO006_03635.
  L-Leucine <=> 4-Methyl-2-oxopentanoate. L-Leucine + 2-Oxoglutarate <=> 4-Methyl-2-oxopentanoate + L-Glutamate (R01090, EC 2.6.1.42). Catalysed by branched-chain amino acid aminotransferase: OO006_10780.

Modules complete in this genome
  Valine/isoleucine biosynthesis, pyruvate => valine / 2-oxobutanoate => isoleucine (M00019)
